Arginine and proline metabolism in Escherichia coli KTE223
Subsystem of AGORA2 Escherichia coli KTE223, a genome-scale metabolic model of Escherichia coli KTE223, version 2.01. It holds 47 reactions and 76 genes.

- 1-Pyrroline-4-hydroxy-2-carboxylate + H2O + H+ <-> 2,5-Dioxopentanoate + Ammonium in the cytosol. 1-Pyrroline-4-hydroxy-2-carboxylate aminohydrolase (decyclizing) (EC 3.5.4.22), encoded by A17K_RS18585.
- 5-Deoxyadenosine + H2O -> 5-deoxyribose + Adenine in the cytosol. 5-deoxyadenosine nuclosidase, no gene assigned.
- trans-Aconitate + S-Adenosyl-L-methionine -> E-3-carboxy-2-pentenedioate 6-methyl ester + S-Adenosyl-L-homocysteine in the cytosol. Trans-aconitate methyltransferase (EC 2.1.1.144), encoded by WP_001286540.1 or A17K_RS13180.
- S-Adenosyl-L-methionine + [Myeline basic protein] L-arginine <-> S-Adenosyl-L-homocysteine + H+ + [Myeline basic protein] N(omega)-methyl-L-arginine in the cytosol. S-Adenosyl-L-methionine:[myelin-basic-protein]-arginine N-omega methyltransferase, encoded by WP_000096035.1.
- N(2)-acetyl-L-ornithine + 2-Oxoglutarate <-> 2-acetamido-5-oxopentanoate + L-glutamate in the cytosol. acetylornithine transaminase (EC 2.6.1.11), encoded by 1181769.3.4914_7.peg.
- ATP + L-glutamate -> ADP + L-Glutamate 5-phosphate in the cytosol. glutamate 5-kinase (EC 2.7.2.11), encoded by 1181769.3.867.peg.
- L-Glutamate 5-phosphate + H+ + NADPH <-> L-Glutamate 5-semialdehyde + NADP+ + phosphate in the cytosol. Glutamate-5-semialdehyde dehydrogenase, reversible (EC 1.2.1.41), encoded by 1181769.3.868.peg.
- N(2)-acetyl-L-ornithine + L-glutamate <-> N-acetyl-L-glutamate(2-) + Ornithine in the cytosol. ornithine transacetylase (EC 2.3.1.35), encoded by 1181769.3.4913_17.peg.
- N-acetyl-L-glutamate(2-) + ATP -> N-acetyl-L-gamma-glutamyl phosphate(3-) + ADP in the cytosol. acetylglutamate kinase (EC 2.7.2.8), encoded by (WP_001339391.1 or A17K_RS00110) or (A17K_RS00110 or WP_001339391.1).
- 4-Aminobutanoate + L-arginine <-> 4-Guanidinobutanoate + Ornithine in the cytosol. L-Arginine:glycine amidinotransferase, encoded by A17K_RS20670 or A17K_RS08175 or A17K_RS16860 or A17K_RS00170.
- 4-Guanidinobutanoate + H2O <-> 4-Aminobutanoate + Urea in the cytosol. 4-Guanidinobutanoate amidinohydrolase, encoded by A17K_RS18865 or WP_001443227.1.
- S-Adenosyl-L-methionine + H+ -> S-Adenosylmethioninamine + CO2 in the cytosol. Adenosylmethionine Decarboxylase (EC 4.1.1.50), encoded by A17K_RS20110.
- Allophanate + H2O + 3 H+ -> 2 CO2 + 2 Ammonium in the cytosol. allophanate hydrolase (EC 3.5.1.54), encoded by A17K_RS17375 and A17K_RS17370.
- 4-Guanidinobutanamide + H2O -> 4-Guanidinobutanoate + Ammonium in the cytosol. amidase (EC 3.5.1.4), encoded by A17K_RS19250.
- H2O + 2-Phenylacetamide -> Ammonium + phenylacetate in the cytosol. amidase (EC 3.5.1.4), encoded by A17K_RS19250.
- Acetamide + H2O -> Acetate + Ammonium in the cytosol. amidase (EC 3.5.1.4), encoded by A17K_RS19250.
- Acrylamide + H2O -> acrylate + Ammonium in the cytosol. amidase (EC 3.5.1.4), encoded by A17K_RS19250.
- L-arginine + H2O -> L-citrulline + Ammonium in the cytosol. Arginine deiminase (EC 3.5.3.6), encoded by (A17K_RS21570 or WP_001346533.1) or (WP_001346533.1 or A17K_RS21570).
- L-arginine + H+ -> agmatinium(2+) + CO2 in the cytosol. arginine decarboxylase (EC 4.1.1.19), encoded by A17K_RS22230 or A17K_RS06040 or (WP_000978663.1 or WP_001295380.1).
- agmatinium(2+) + H2O -> Putrescine + Urea in the cytosol. agmatinase (EC 3.5.3.11), encoded by WP_000105562.1 or A17K_RS06050.
- Putrescine + Spermidine <-> trimethylenediaminium + Homospermidine in the cytosol. Spermidine:putrescine 4-aminobutyltransferase, encoded by A17K_RS00230 or WP_000197205.1.
- 2 Putrescine <-> Homospermidine + Ammonium in the cytosol. Putrescine:putrescine 4-aminobutyltransferase (ammonia-forming), encoded by A17K_RS00230 or WP_000197205.1.
- 2-Oxoglutarate + Putrescine -> 4-Aminobutanal + L-glutamate in the cytosol. Putrescine Transaminase (EC 2.6.1.29), encoded by WP_032140966.1 or A17K_RS04745.
- L-arginine <-> D-arginine in the cytosol. Arginine racemase, encoded by A17K_RS08660 or A17K_RS00780.
- L-arginine + Succinyl-CoA -> CoA + H+ + N2-Succinyl-L-arginine in the cytosol. Arginine succinyltransferase (EC 2.3.1.109), encoded by WP_000989440.1 or A17K_RS11965.
- 2 H2O + 2 H+ + N2-Succinyl-L-arginine -> CO2 + 2 Ammonium + N2-Succinyl-L-ornithine in the cytosol. Succinylarginine dihydrolase (EC 2.6.1.69), encoded by (A17K_RS11975 or WP_000994986.1) or (WP_001346533.1 or A17K_RS21570).
- 2-Oxoglutarate + N2-Succinyl-L-ornithine -> L-glutamate + N2-Succinyl-L-glutamate 5-semialdehyde in the cytosol. Succinylornithine transaminase (EC 2.6.1.81), encoded by A17K_RS11960.
- H2O + NAD+ + N2-Succinyl-L-glutamate 5-semialdehyde -> 2 H+ + NADH + N2-Succinyl-L-glutamate in the cytosol. Succinylglutamic semialdehyde dehydrogenase (EC 1.2.1.71), encoded by A17K_RS11970.
- H2O + N2-Succinyl-L-glutamate -> L-glutamate + Succinate in the cytosol. Succinylglutamate desuccinylase (EC 3.5.1.96), encoded by (A17K_RS11980 or WP_000368521.1) or (A17K_RS11980 or WP_000368521.1).
- ATP + CO2 + Ammonium <-> ADP + Carbamoyl phosphate + 2 H+ in the cytosol. Carbamate kinase (EC 2.7.2.2), encoded by WP_000855367.1 or WP_000428627.1 or WP_000240546.1 or A17K_RS18920 or A17K_RS18090 or WP_000661611.1 or WP_000037984.1 or A17K_RS21575 or A17K_RS00910.
- N(2)-acetyl-L-ornithine + Carbamoyl phosphate -> N-Acetyl-L-citrulline + phosphate in the cytosol. N-acetylornithine carbamoyltransferase (EC 2.1.3.9), encoded by A17K_RS00935 or WP_001088087.1 or WP_000098601.1 or A17K_RS06060 or WP_000087285.1 or A17K_RS08170.
- creatinine + H2O + H+ <-> N-Methylhydantoin + Ammonium in the cytosol. Creatinine iminohydrolase, encoded by A17K_RS14015 or WP_001176294.1.
- 2-Oxoglutarate + erythro-4-hydroxy-L-glutamate(1-) -> 4-hydroxy-2-oxoglutarate(2-) + L-glutamate in the cytosol. L-Erythro-4-Hydroxyglutamate:2-Oxoglutarate Aminotransferase (EC 2.6.1.1), encoded by A17K_RS16365 or WP_000462701.1.
- 4-hydroxy-2-oxoglutarate(2-) <-> glyoxylate + Pyruvate in the cytosol. 2-dehydro-3-deoxy-phosphogluconate aldolase (EC 4.1.2.14), encoded by (A17K_RS11475 and A17K_RS11475) or A17K_RS11475.
- gamma-glutamyl-gamma-butyraldehyde + H2O + NADP+ <-> gamma-glutamyl-gamma aminobutyric acid + 2 H+ + NADPH in the cytosol. gamma-glutamyl-gamma aminobutyric acid dehydrogenase (EC 1.2.1.-), encoded by WP_001289179.1 or A17K_RS03030 or WP_000799949.1.
- gamma-glutamyl-gamma-butyraldehyde + H2O + NAD+ <-> gamma-glutamyl-gamma aminobutyric acid + 2 H+ + NADH in the cytosol. Gamma-glutamyl-gamma aminobutyric acid dehydrogenase, NAD (EC 1.2.1.-), encoded by WP_000799949.1 or WP_001289179.1 or A17K_RS03030.
- 5-Methylthioadenosine + H2O -> 5-Methylthio-D-ribose + Adenine in the cytosol. methylthioadenosine nucleosidase (EC 3.2.2.16), encoded by A17K_RS19910 and A17K_RS19910.
- 5-Methylthio-D-ribose + ATP -> 5-Methylthio-5-deoxy-D-ribose 1-phosphate + ADP + H+ in the cytosol. 5-methylthioribose kinase (EC 2.7.1.100), encoded by A17K_RS21265 or WP_000132325.1.
- 5-Methylthio-5-deoxy-D-ribose 1-phosphate <-> 5-Methylthio-5-deoxy-D-ribulose 1-phosphate in the cytosol. 5-Methylthioribose-1-Phosphate Isomerase (EC 5.3.1.23), encoded by WP_001022015.1 or A17K_RS21260.
- NADP+ + L-proline <-> 1-Pyrroline-5-carboxylate + 2 H+ + NADPH in the cytosol. L-ProlineNADP+ 5-oxidoreductase (EC 1.5.1.2), encoded by WP_001304841.1 or A17K_RS18715.
- NAD+ + L-proline -> 1-Pyrroline-5-carboxylate + 2 H+ + NADH in the cytosol. L-ProlineNAD+ 5-Oxidoreductase (EC 1.5.1.2, 1.5.99.8), encoded by A17K_RS18715 or WP_001304841.1.
- FAD + L-proline -> 1-Pyrroline-5-carboxylate + FADH2 + H+ in the cytosol. Proline Dehydrogenase (EC 1.5.-.-, 1.5.99.8), encoded by A17K_RS16015.
- trans-4-hydroxy-L-proline + FAD <-> L-1-Pyrroline-3-hydroxy-5-carboxylate + FADH2 + H+ in the cytosol. Proline dehydrogenase (trans-4-Hydroxy-L-proline) (EC 1.5.99.8), encoded by A17K_RS16015.
- Glutathionylspermidine + H2O -> Reduced glutathione + Spermidine in the cytosol. Glutathionylspermidine amidase (EC 3.5.1.78), encoded by A17K_RS05230.
- ATP + Reduced glutathione + Spermidine -> ADP + Glutathionylspermidine + H+ + phosphate in the cytosol. Glutathionylspermidine synthetase (EC 6.3.1.8), encoded by A17K_RS05230.
- Acetyl-CoA + Spermidine -> N(1)-acetylspermidinium(2+) + CoA + H+ in the cytosol. Spermidine acetyltransferase (EC 2.3.1.57), encoded by A17K_RS12775 or WP_001138584.1.
- Acetyl-CoA + Spermidine -> CoA + H+ + N(8)-acetylspermidinium(2+) in the cytosol. Spermidine acetyltransferase (N8) (EC 2.3.1.57, 2.6.1.29), encoded by A17K_RS12775 or WP_001138584.1.